One subsystem of Path2Models BMID000000142295, a genome-scale metabolic model of Helicobacter cetorum (strain ATCC BAA-429 / MIT 00-7128): 1 reaction and 4 genes.
The model assigns no subsystems; reactions are grouped by the KEGG pathway of their KEGG reaction, so a group may be only a fragment of its pathway. Arrows are two-way because the pipeline did not curate directions.

- 2 H(+) + urea + H2O ⇌ CO(2) + 2 NH4(+) in the intracellular. Urea amidohydrolase (EC 3.5.1.5), encoded by HCW_02470 or HCW_02475 or HCW_07945 or HCW_07950. KEGG R00131.

Subsystem: Atrazine degradation